Pentose phosphate pathway in Enterococcus faecalis T4
Subsystem of AGORA2 Enterococcus faecalis T4, a genome-scale metabolic model of Enterococcus faecalis T4, version 2.01. It holds 23 reactions and 19 genes.

1. Deoxyribokinase, EC 2.7.1.15
   ATP + 2-deoxy-D-ribose -> 2-deoxy-D-ribose 5-phosphate(2-) + ADP + H+  (cytosol)
   Genes: WUA_RS16225

2. 2-Deoxy-D-ribose-5-phosphate acetaldehyde-lyase, EC 4.1.2.4
   2-deoxy-D-ribose 5-phosphate(2-) <-> Acetaldehyde + Glyceraldehyde 3-phosphate  (cytosol)
   Genes: WUA_RS04355

3. Transaldolase, EC 2.2.1.2
   Glyceraldehyde 3-phosphate + Sedoheptulose 7-phosphate <-> D-Erythrose 4-phosphate + D-Fructose 6-phosphate  (cytosol)
   Genes: 1169253.3.2094_41.peg

4. Sedoheptulose 1,7-bisphosphate D-glyceraldehyde-3-phosphate-lyase, EC 4.1.2.13
   Sedoheptulose 1,7-bisphosphate <-> Dihydroxyacetone phosphate + D-Erythrose 4-phosphate  (cytosol)
   Genes: WUA_RS08740

5. Transketolase, EC 2.2.1.1
   D-Erythrose 4-phosphate + D-xylulose 5-phosphate(2-) <-> D-Fructose 6-phosphate + Glyceraldehyde 3-phosphate  (cytosol)
   Genes: 1169253.3.1393_42.peg

6. Transketolase, EC 2.2.1.1
   alpha-D-Ribose 5-phosphate + D-xylulose 5-phosphate(2-) <-> Glyceraldehyde 3-phosphate + Sedoheptulose 7-phosphate  (cytosol)
   Genes: 1169253.3.1393_42.peg

7. ATPSedoheptulose 7-phosphate 1-phosphotransferase, EC 2.7.1.11
   ATP + Sedoheptulose 7-phosphate -> ADP + H+ + Sedoheptulose 1,7-bisphosphate  (cytosol)
   Genes: WUA_RS08070

8. 2-Deoxy-D-Ribose 1-Phosphate 1, 5-Phosphomutase Ec:5.4.2.7
   2-Deoxy-D-ribose 1-phosphate <-> 2-deoxy-D-ribose 5-phosphate(2-)  (cytosol)
   Genes: WUA_RS04395

9. glucose 6-phosphate dehydrogenase
   D-Glucose 6-phosphate + NADP+ -> 6-phospho-D-glucono-1,5-lactone + H+ + NADPH  (cytosol)
   Genes: WUA_RS07885

10. 6-Phosphogluconolactonase, EC 3.1.1.31
   6-phospho-D-glucono-1,5-lactone + H2O -> 6-Phospho-D-gluconate + H+  (cytosol)
   Genes: 1169253.3.1758_32.peg

11. 6-phosphogluconate dehydratase, EC 4.2.1.12
   6-Phospho-D-gluconate -> 2-Dehydro-3-deoxy-D-gluconate 6-phosphate + H2O  (cytosol)

12. 2-dehydro-3-deoxy-phosphogluconate aldolase, EC 4.1.2.14
   2-Dehydro-3-deoxy-D-gluconate 6-phosphate -> Glyceraldehyde 3-phosphate + Pyruvate  (cytosol)

13. Phosphogluconate Dehydrogenase, EC 1.1.1.351, 1.1.1.44
   6-Phospho-D-gluconate + NADP+ -> CO2 + NADPH + D-ribulose 5-phosphate(2-)  (cytosol)
   Genes: 1169253.3.2713_18.peg or 1169253.3.934_18.peg

14. Ribulose 5-Phosphate 3-Epimerase, EC 5.1.3.1
   D-ribulose 5-phosphate(2-) <-> D-xylulose 5-phosphate(2-)  (cytosol)
   Genes: WUA_RS10150 or WUA_RS16965

15. Ribose-5-Phosphate Isomerase, EC 5.3.1.6
   alpha-D-Ribose 5-phosphate <-> D-ribulose 5-phosphate(2-)  (cytosol)
   Genes: 1169253.3.202_39.peg

16. Glucose dehydrogenase (ubiquinone-8 as acceptor)
   D-glucose [extracellular space] + H2O [extracellular space] + Ubiquinone-8 [cytosol] -> D-gluconate [extracellular space] + H+ [extracellular space] + Ubiquinol-8 [cytosol]

17. Gluconate dehydratase, EC 4.2.1.39
   D-gluconate -> 2-Dehydro-3-deoxy-D-gluconate + H2O  (cytosol)
   Genes: WUA_RS13985

18. gluconokinase, EC 2.7.1.12
   ATP + D-gluconate -> 6-Phospho-D-gluconate + ADP + H+  (cytosol)
   Genes: WUA_RS17465

19. beta-D-Glucose:NAD+ 1-oxoreductase, EC 1.1.1.47
   beta D-glucose + NAD+ <-> Gluconolactone + H+ + NADH  (cytosol)
   Genes: 1169253.3.129_16.peg

20. beta-D-Glucose:NADP+ 1-oxoreductase, EC 1.1.1.47
   beta D-glucose + NADP+ <-> Gluconolactone + H+ + NADPH  (cytosol)
   Genes: 1169253.3.129_16.peg

21. Phosphopentomutase, EC 5.4.2.-, 5.4.2.2, 5.4.2.7
   alpha-D-Ribose 1-phosphate <-> alpha-D-Ribose 5-phosphate  (cytosol)
   Genes: WUA_RS04395

22. Phosphoribosylpyrophosphate Synthetase, EC 2.7.6.1
   ATP + alpha-D-Ribose 5-phosphate <-> AMP + H+ + 5-Phospho-alpha-D-ribose 1-diphosphate  (cytosol)
   Genes: WUA_RS13010 or WUA_RS17170

23. Ribokinase, EC 2.7.1.15
   ATP + D-ribose -> ADP + H+ + alpha-D-Ribose 5-phosphate  (cytosol)
   Genes: WUA_RS16225